NT5007 (franciscozorrilla/melanie_screen_GEMs): genome-scale metabolic model of an organism or community that the file does not name
File NT5007.xml in the GitHub repository franciscozorrilla/melanie_screen_GEMs.
Description: This model was built with CarveMe version 1.4.1

The model has 1247 reactions, 927 metabolites and 404 genes. Metabolites by compartment: cytosol 574, extracellular space 177, periplasm 176.
The model file names no subsystems; reactions are grouped by the subsystem or pathway that their identifiers have in BiGG, VMH, KEGG or MetaCyc, so a group may be only a fragment of its pathway.

Subsystems (reactions, genes):
- Exchange and demand reactions: 179, 0
- Glycerophospholipid metabolism: 124, 8
- Transport, Inner Membrane: 109, 52
- Transport: 109, 94
- Nucleotide Salvage Pathway: 91, 37
- Transport, Outer Membrane Porin: 66, 1
- Cofactor and Prosthetic Group Biosynthesis: 66, 41
- Alternate Carbon Metabolism: 58, 38
- Cell Envelope Biosynthesis: 47, 22
- Transport, extracellular: 39, 24
- Membrane Lipid Metabolism: 29, 3
- Inorganic Ion Transport and Metabolism: 23, 14
- Purine and Pyrimidine Biosynthesis: 17, 14
- Glycolysis / Gluconeogenesis: 16, 18
- Lipopolysaccharide Biosynthesis / Recycling: 14, 3
- Methionine Metabolism: 13, 7
- Murein Recycling: 12, 5
- Carbohydrates and related molecules: 11, 9
- Nucleotides and nucleic acids: 10, 3
- Threonine and Lysine Metabolism: 9, 8
- Fatty acid synthesis: 9, 2
- Folate Metabolism: 9, 6
- Membrane Metabolism: 9, 0
- Reactions with no subsystem: 9, 5
- Cysteine Metabolism: 8, 8
- Transport, Outer Membrane: 8, 2
- Pentose phosphate pathway: 8, 7
- Murein Biosynthesis: 8, 5
- Pyruvate metabolism: 7, 6
- Oxidative Phosphorylation: 6, 9
- Sterol Biosynthesis: 6, 3
- Arginine and proline metabolism: 5, 5
- Alanine and Aspartate Metabolism: 5, 6
- Tyrosine, Tryptophan, and Phenylalanine Metabolism: 5, 1
- Galactose metabolism: 4, 5
- Nucleotide Metabolism: 4, 4
- ATP-driven transport: 4, 5
- Starch and sucrose metabolism: 4, 4
- Pyrimidine metabolism: 4, 2
- Glycine and Serine Metabolism: 4, 2
- Amino acids and related molecules: 4, 2
- Purine metabolism: 3, 1
- Citric Acid Cycle: 3, 3
- Butanoate metabolism: 3, 1
- Folate biosynthesis: 3, 0
- NAD Metabolism: 3, 1
- Anaplerotic Reactions: 3, 4
- PHAs Metabolism: 2, 0
- Methylglyoxal Metabolism: 2, 3
- Aromatic Compound degradation: 2, 0
- Lipid & Cell Wall Metabolism: 2, 1
- Polyprenyl Metabolism: 2, 1
- Fatty Acid Metabolism: 2, 0
- Glutamate metabolism: 2, 2
- Glyoxylate and dicarboxylate metabolism: 2, 0
- Amino Acid Metabolism: 2, 0
- Vitamins and Cofactor Biosynthesis: 2, 1
- Biomass and maintenance functions: 2, 3
- Gluconeogenesis: 2, 1
- Glycine, serine, alanine, and threonine metabolism: 2, 1
- Benzoate degradation: 1, 1
- Aminosugars metabolism: 1, 0
- Alternate Carbon, Butanediol Metabolism: 1, 1
- Pyruvate Met: 1, 1
- Nucleotides: 1, 1
- Thiamine metabolism: 1, 0
- IMP Biosynthesis: 1, 0
- Glycerolipid metabolism: 1, 1
- beta-Alanine metabolism: 1, 0
- Secondary transporters: 1, 0
- Membrane bioenergetics: 1, 2
- Phenylacetyl-CoA pathway: 1, 0
- Fructose and mannose metabolism: 1, 1
- Putative Transporters: 1, 1
- Glyoxylate Metabolism: 1, 1
- Energy Metabolism: 1, 0
- Inositol Metabolism: 1, 0
- Nicotinate and nicotinamide metabolism: 1, 1
- Other Amino Acid Metabolism: 1, 0
- Nitrate Reduction Pathway: 1, 1
- Nitrogen metabolism: 1, 1
- ORN transport: 1, 3
- TCA cycle: 1, 1
- Phenylalanine metabolism: 1, 1
- Histidine metabolism: 1, 1
- Raffinose Metabolism: 1, 1
- Lipopolysaccharide biosynthesis: 1, 1
- Cofactor and Prosthetic Group Metabolism: 1, 2
- Tryptophan metabolism: 1, 1
- Sulfur metabolism: 1, 0
- Aminosugar metabolism: 1, 1

Biomass reaction Biomass reaction: 0.000215957 10-Formyltetrahydrofolate + 0.497466 L-Alanine + 0.000215957 S-Adenosyl-L-methionine + 0.286451 L-Arginine + 0.233442 L-Asparagine + 0.233442 L-Aspartate + 52.4155 ATP + 0.00504062 Calcium + 0.00504062 Chloride + 0.000557809 Coenzyme A + 9.68419e-05 Co2+ + 0.129292 CTP + 0.000686609 Cu2+ + 0.0886878 L-Cysteine + 0.0253397 DATP + 0.0261638 DCTP + 0.0261638 DGTP + 0.0253397 DTTP + 0.000215957 Flavin adenine dinucleotide oxidized + 0.00650293 Fe2+ + 0.00756142 Fe3+ + 0.254849 L-Glutamine + 0.254849 L-Glutamate + 0.59329 Glycine + 0.208303 GTP + 47.0666 H2O + 0.0917461 L-Histidine + 0.281354 L-Isoleucine + 0.189029 Potassium + 0.436303 L-Leucine + 0.332324 L-Lysine + 0.148832 L-Methionine + 0.00840103 Magnesium + 0.000215957 5,10-Methylenetetrahydrofolate + 0.000669178 Mn2+ + 9.68419e-05 Menaquinol 8 + 0.00177318 Nicotinamide adenine dinucleotide + 0.000432883 Nicotinamide adenine dinucleotide phosphate + 0.179414 L-Phenylalanine + 0.214074 L-Proline + 0.000215957 Pyridoxal 5'-phosphate + 0.000215957 Riboflavin + 0.208977 L-Serine + 0.004201 Sulfate + 0.000215957 5,6,7,8-Tetrahydrofolate + 0.000215957 Thiamine diphosphate + 0.245675 L-Threonine + 0.0550478 L-Tryptophan + 0.133541 L-Tyrosine + 0.0968419 Undecaprenyl-diphospho-N-acetylmuramoyl-(N-acetylglucosamine)-L-ala-D-glu-meso-2,6-diaminopimeloyl-D-ala-D-ala + 0.139553 UTP + 0.409798 L-Valine + 0.000330231 Zinc => 52.2462 ADP + 52.2462 H+ + 52.242 Phosphate + 0.749462 Diphosphate